Thiamine metabolism in Homo sapiens
Subsystem of ecModel_batch (SysBioChalmers/EnzymeConstrained_humanModels), a genome-scale metabolic model of Homo sapiens. It holds 5 reactions and 3 genes.

1. (No1) (HMR_4204No1)
   ATP [cytosol] + thiamin [cytosol] + 0.0040258 prot_Q9H3S4 [extracellular] -> AMP [cytosol] + H+ [cytosol] + thiamin-PP [cytosol]
   Genes: TPK1

2. (No1) (HMR_4206No1)
   ATP [cytosol] + thiamin-PP [cytosol] + 0.0040258 prot_Q9H3S4 [extracellular] -> ADP [cytosol] + thiamin-PPP [cytosol]
   Genes: TPK1

3. (No1) (HMR_4207No1)
   H2O [cytosol] + thiamin-PPP [cytosol] + 1.1574e-06 prot_Q9BU02 [extracellular] -> H+ [cytosol] + Pi [cytosol] + thiamin-PP [cytosol]
   Genes: THTPA

4. (No1) (HMR_4208No1)
   H2O [cytosol] + thiamin-PP [cytosol] + 0.0323 prot_Q9BSD7 [extracellular] -> H+ [cytosol] + Pi [cytosol] + thiamin-P [cytosol]
   Genes: NTPCR

5. (No1) (HMR_8744No1)
   H2O [mitochondria] + thiamin-PP [mitochondria] + 0.0323 prot_Q9BSD7 [extracellular] -> H+ [mitochondria] + Pi [mitochondria] + thiamin-P [mitochondria]
   Genes: NTPCR